# Pantothenate and CoA biosynthesis - Corynebacterium glutamicum MB001
KEGG pathway cgm00770
Organism: Corynebacterium glutamicum MB001 (Prokaryotes > Bacteria > Actinomycetota > Corynebacterium)
The steps and any description are KEGG's general ones. This genome's genes are matched to them by orthology.
Class: Metabolism > Metabolism of cofactors and vitamins

Pantothenate biosynthesis, valine/L-aspartate => pantothenate (module M00119, complete in this genome):
1. L-Valine <=> 3-Methyl-2-oxobutanoic acid. L-Valine + 2-Oxoglutarate <=> 3-Methyl-2-oxobutanoic acid + L-Glutamate (R01214, EC 2.6.1.42). Catalysed by branched-chain amino acid aminotransferase: ilvE (cgp_2418).
2. 3-Methyl-2-oxobutanoic acid => 2-Dehydropantoate. 5,10-Methylenetetrahydrofolate + 3-Methyl-2-oxobutanoic acid + H2O <=> Tetrahydrofolate + 2-Dehydropantoate (R01226, EC 2.1.2.11). Catalysed by 3-methyl-2-oxobutanoate hydroxymethyltransferase: panB (cgp_0149).
3. 2-Dehydropantoate <=> (R)-Pantoate. (R)-Pantoate + NADP+ <=> 2-Dehydropantoate + NADPH + H+ (R02472, EC 1.1.1.169). Catalysed by 2-dehydropantoate 2-reductase: cgp_1239.
4. New starting compound: L-Aspartate => beta-Alanine. L-Aspartate <=> beta-Alanine + CO2 (R00489, EC 4.1.1.11). Catalysed by aspartate 1-decarboxylase: panD (cgp_0172).
5. (R)-Pantoate + beta-Alanine => Pantothenate. ATP + (R)-Pantoate + beta-Alanine <=> AMP + Diphosphate + Pantothenate (R02473, EC 6.3.2.1). Catalysed by pantoate--beta-alanine ligase: panC (cgp_0148), cgp_2975.

Coenzyme A biosynthesis, pantothenate => CoA (module M00120, complete in this genome):
1. Pantothenate => D-4'-Phosphopantothenate. ATP + Pantothenate <=> ADP + D-4'-Phosphopantothenate (R03018, EC 2.7.1.33). Catalysed by type I pantothenate kinase: coaA (cgp_1132).
2. D-4'-Phosphopantothenate => (R)-4'-Phosphopantothenoyl-L-cysteine. CTP + D-4'-Phosphopantothenate + L-Cysteine <=> CMP + Diphosphate + (R)-4'-Phosphopantothenoyl-L-cysteine (R04231, EC 6.3.2.5). Catalysed by phosphopantothenoylcysteine decarboxylase / phosphopantothenate---cysteine ligase: dfp (cgp_1807).
3. (R)-4'-Phosphopantothenoyl-L-cysteine => Pantetheine 4'-phosphate. (R)-4'-Phosphopantothenoyl-L-cysteine <=> Pantetheine 4'-phosphate + CO2 (R03269, EC 4.1.1.36). Catalysed by phosphopantothenoylcysteine decarboxylase / phosphopantothenate---cysteine ligase: dfp.
4. Pantetheine 4'-phosphate <=> Dephospho-CoA. ATP + Pantetheine 4'-phosphate <=> Diphosphate + Dephospho-CoA (R03035, EC 2.7.7.3). Catalysed by pantetheine-phosphate adenylyltransferase: coaD (cgp_1501).
5. Dephospho-CoA => CoA. ATP + Dephospho-CoA <=> ADP + CoA (R00130, EC 2.7.1.24). Catalysed by dephospho-CoA kinase: coaE (cgp_1538).

Further reactions:
  3-Aminopropanal => beta-Alanine. 3-Aminopropanal + NAD+ + H2O <=> beta-Alanine + NADH + H+ (R00904, EC 1.2.1.3). Catalysed by aldehyde dehydrogenase (NAD+): betB (cgp_0637), cgp_2953.
  CoA + Apo-[acyl-carrier protein] => Acyl-carrier protein + Adenosine 3',5'-bisphosphate. CoA + Apo-[acyl-carrier protein] <=> Adenosine 3',5'-bisphosphate + Acyl-carrier protein (R01625, EC 2.7.8.7). Catalysed by holo-[acyl-carrier protein] synthase: ppt1 (cgp_2738); enterobactin synthetase component D / holo-[acyl-carrier protein] synthase: pptA (cgp_2171).
  Acyl-carrier protein => Pantetheine 4'-phosphate + Apo-[acyl-carrier protein]. Acyl-carrier protein + H2O <=> Pantetheine 4'-phosphate + Apo-[acyl-carrier protein] (R01623, EC 3.1.4.14). Catalysed by [acyl-carrier-protein] phosphodiesterase: cgp_2172.
  Pyruvate => (S)-2-Acetolactate. (S)-2-Acetolactate + CO2 <=> 2 Pyruvate (R00226, EC 2.2.1.6). Catalysed by acetolactate synthase I/II/III large subunit: ilvB (cgp_1435); acetolactate synthase I/III small subunit: ilvN (cgp_1436).
  (S)-2-Acetolactate => (R)-2,3-Dihydroxy-3-methylbutanoate. (R)-2,3-Dihydroxy-3-methylbutanoate + NADP+ <=> (S)-2-Acetolactate + NADPH + H+ (R04439, EC 1.1.1.86). Catalysed by ketol-acid reductoisomerase: ilvC (cgp_1437).
  (R)-2,3-Dihydroxy-3-methylbutanoate => 3-Methyl-2-oxobutanoic acid. (R)-2,3-Dihydroxy-3-methylbutanoate <=> 3-Methyl-2-oxobutanoic acid + H2O (R04441, EC 4.2.1.9). Catalysed by dihydroxy-acid dehydratase: ilvD (cgp_1432).
  Pantetheine => Pantetheine 4'-phosphate. ATP + Pantetheine <=> ADP + Pantetheine 4'-phosphate (R02971, EC 2.7.1.33). Catalysed by type I pantothenate kinase: coaA.
  N-((R)-Pantothenoyl)-L-cysteine => (R)-4'-Phosphopantothenoyl-L-cysteine. ATP + N-((R)-Pantothenoyl)-L-cysteine <=> ADP + (R)-4'-Phosphopantothenoyl-L-cysteine (R04391, EC 2.7.1.33). Catalysed by type I pantothenate kinase: coaA.

Other genes on the map:
  /: holo-[acyl-carrier protein] synthase [EC:6.3.2.14 2.7.8.7]

Modules complete in this genome:
  Valine/isoleucine biosynthesis, pyruvate => valine / 2-oxobutanoate => isoleucine (M00019)
  Pantothenate biosynthesis, valine/L-aspartate => pantothenate (M00119)
  Coenzyme A biosynthesis, pantothenate => CoA (M00120)
